Glutathione metabolism in Enterococcus faecalis TR197
Subsystem of AGORA2 Enterococcus faecalis TR197, a genome-scale metabolic model of Enterococcus faecalis TR197, version 2.01. It holds 4 reactions and 4 genes.

1. Alanyl Aminopeptidase (Cys-Gly) (AMPTASECG), EC 3.4.11.1, 3.4.11.2, 3.4.11.23, 3.4.13.-, 3.4.13.18
   L-cysteinylglycine + H2O → L-cysteine + Glycine  (cytosol)
   Genes: WOK_RS15450 or WOK_RS09880
   Rhea 28786; KEGG R00899; MetaNetX MNXR95828

2. Gamma-Glutamylcysteine Synthetase (GLUCYS), EC 6.3.2.2
   ATP + L-cysteine + L-glutamate → ADP + gamma-L-Glutamyl-L-cysteine + H+ + phosphate  (cytosol)
   Genes: WOK_RS19800
   Rhea 13288; KEGG R00894; MetaNetX MNXR100074

3. Glutathione Synthetase (GTHS), EC 6.3.2.3
   ATP + gamma-L-Glutamyl-L-cysteine + Glycine → ADP + Reduced glutathione + H+ + phosphate  (cytosol)
   Genes: WOK_RS19800
   Rhea 13560; KEGG R00497; MetaNetX MNXR100450

4. glutathione disulfide reductase (GTHRD), EC 1.8.1.7
   2 Reduced glutathione + NADP+ ⇌ Oxidized glutathione + H+ + NADPH  (cytosol)
   Genes: WOK_RS20535
   MetaNetX MNXR2826